Geraniol degradation in an organism or community that the file does not name
Subsystem of FNEB6-bin-3_model_KBase_model (celawson87/reverseEcology), a genome-scale metabolic model of an organism or community that the file does not name. It holds 3 reactions and 2 genes.
The model file names no subsystems; reactions are grouped by the subsystem or pathway that their identifiers have in BiGG, VMH, KEGG or MetaCyc, so a group may be only a fragment of its pathway.

1. rxn07875 (rxn07875_c0), EC 1.2.1.-, 1.2.1.86
   H2O + NAD + Geranial <=> NADH + 2 H+ + Geranic acid  (cytosol_0)
   Genes: FNEB6-bin-3.genome.CDS.2241 or FNEB6-bin-3.genome.CDS.858

2. rxn07876 (rxn07876_c0), EC 1.2.1.-
   H2O + NAD + (R)-(+)-Citronellal <=> NADH + 2 H+ + Citronellate  (cytosol_0)
   Genes: FNEB6-bin-3.genome.CDS.858 or FNEB6-bin-3.genome.CDS.2241

3. rxn07885 (rxn07885_c0), EC 1.2.1.-
   H2O + NAD + (S)-(-)-Citronellal <=> NADH + 2 H+ + Citronellate  (cytosol_0)
   Genes: FNEB6-bin-3.genome.CDS.858 or FNEB6-bin-3.genome.CDS.2241

Genes: FNEB6-bin-3.genome.CDS.2241, FNEB6-bin-3.genome.CDS.858